One subsystem of Mada85 (Talon-Jost/SynCom), a genome-scale metabolic model of an organism or community that the file does not name: 4 reactions and 3 genes.

1. L-Glutamate:ammonia ligase (ADP-forming), EC 6.3.1.2
   NH3 + ATP + L-Glutamate → Phosphate + H+ + ADP + L-Glutamine  (cytosol)
   Genes: gnl_DSMZ_unitig_0_quiver_consensus_1327384_1325972 or gnl_DSMZ_unitig_0_quiver_consensus_1918864_1917548
   KEGG R00253; MetaNetX MNXR100024

2. L-Aspartate ammonia-lyase, EC 4.3.1.1
   L-Aspartate → NH3 + Fumarate  (cytosol)
   Genes: gnl_DSMZ_unitig_0_quiver_consensus_3124654_3123254
   KEGG R00490; MetaNetX MNXR96099

3. glutamine synthetase, putative, EC 6.3.1.2
   NH3 + ATP + Undecaprenyl-diphospho-N-acetylmuramoyl-(N-acetylglucosamine)-L-alanyl-D-glutamyl-L-lysyl-D-alanyl-D-alanine → Phosphate + H+ + ADP + Undecaprenyl-diphospho-N-acetylmuramoyl-(N-acetylglucosamine)-L-alanyl-D-glutaminyl-L-lysyl-D-alanyl-D-alanine  (cytosol)
   Genes: gnl_DSMZ_unitig_0_quiver_consensus_1327384_1325972 or gnl_DSMZ_unitig_0_quiver_consensus_1918864_1917548

4. glutamine synthetase, putative, EC 6.3.1.2
   NH3 + ATP + Undecaprenyl-diphospho-N-acetylmuramoyl--N-acetylglucosamine-L-ala-D-glu-meso-2-6-diaminopimeloyl-D-ala-D-ala → Phosphate + H+ + ADP + Undecaprenyl-diphospho-N-acetylmuramoyl-(N-acetylglucosamine)-L-alanyl-D-glutaminyl-meso-2,6-diaminopimeloyl-D-alanyl-D-alanine  (cytosol)
   Genes: gnl_DSMZ_unitig_0_quiver_consensus_1327384_1325972 or gnl_DSMZ_unitig_0_quiver_consensus_1918864_1917548

Genes: gnl_DSMZ_unitig_0_quiver_consensus_1327384_1325972, gnl_DSMZ_unitig_0_quiver_consensus_1918864_1917548, gnl_DSMZ_unitig_0_quiver_consensus_3124654_3123254

Subsystem: L-aspartate degradation II (aerobic)